A KEGG organism pathway
Organism: Mycobacterium sp. MOTT36Y (Prokaryotes > Bacteria > Actinomycetota > Mycobacterium)
Projected from a reference pathway through KEGG orthologs, so not all of it need apply to this organism.

[Reactions]
  L-Selenocysteine => L-Alanine + Hydrogen selenide. L-Selenocysteine + Reduced acceptor <=> Hydrogen selenide + L-Alanine + Acceptor (R03599, EC 4.4.1.16). Catalysed by cysteine desulfurase / selenocysteine lyase: W7S_15890.
  Selenate => Adenylyl selenate. ATP + Selenate <=> Diphosphate + Adenylyl selenate (R04929, EC 2.7.7.4). Catalysed by bifunctional enzyme CysN/CysC: W7S_06485; sulfate adenylyltransferase subunit 2: W7S_06480; sulfate adenylyltransferase: sat (W7S_06020).
  Se-Methyl-L-selenocysteine => Methaneselenol. Se-Methyl-L-selenocysteine + H2O <=> Pyruvate + Ammonia + Methaneselenol (R09366, EC 4.4.1.1). Catalysed by cystathionine gamma-lyase: W7S_18450.
  L-Selenocysteine => L-Selenocystathionine. O-Phosphorylhomoserine + L-Selenocysteine <=> L-Selenocystathionine + Orthophosphate (R04944, EC 2.5.1.48). Catalysed by cystathionine gamma-synthase: W7S_05425.
  L-Selenocystathionine => Selenohomocysteine. L-Selenocystathionine + H2O <=> Selenohomocysteine + Ammonia + Pyruvate (R04941, EC 4.4.1.13). Catalysed by cysteine-S-conjugate beta-lyase: W7S_09830.
  Selenohomocysteine => L-Selenomethionine. Selenohomocysteine + 5-Methyltetrahydropteroyltri-L-glutamate <=> L-Selenomethionine + Tetrahydropteroyltri-L-glutamate (R09365, EC 2.1.1.13, 2.1.1.14). Catalysed by 5-methyltetrahydrofolate--homocysteine methyltransferase: metH (W7S_11480); 5-methyltetrahydropteroyltriglutamate--homocysteine methyltransferase: W7S_05705.
  L-Selenomethionine => Methaneselenol. L-Selenomethionine + H2O <=> Methaneselenol + Ammonia + 2-Oxobutanoate (R04770, EC 4.4.1.1). Catalysed by cystathionine gamma-lyase: W7S_18450.
  L-Selenomethionine => Selenomethionyl-tRNA(Met). ATP + L-Selenomethionine + tRNA(Met) <=> AMP + Diphosphate + Selenomethionyl-tRNA(Met) (R04773, EC 6.1.1.10). Catalysed by methionyl-tRNA synthetase: W7S_05125.
  L-Selenocysteine => L-Selenocystathionine. O-Succinyl-L-homoserine + L-Selenocysteine <=> L-Selenocystathionine + Succinate (R04946, EC 2.5.1.48). Catalysed by cystathionine gamma-synthase: W7S_05425.
  Selenite => Hydrogen selenide. Hydrogen selenide + 3 NADP+ + 3 H2O <=> Selenite + 3 NADPH + 5 H+ (R03596, EC 1.8.1.9). Catalysed by thioredoxin reductase (NADPH): W7S_09985, W7S_15630, W7S_15865, W7S_21440, W7S_25775.
  Methylselenic acid => Methaneselenol. 2 NADPH + 2 H+ + Methylselenic acid <=> 2 NADP+ + 2 H2O + Methaneselenol (R09372, EC 1.8.1.9). Catalysed by thioredoxin reductase (NADPH): W7S_09985, W7S_15630, W7S_15865, W7S_21440, W7S_25775.

Name of this pathway: Selenocompound metabolism - Mycobacterium sp. MOTT36Y
KEGG pathway mmm00450
Class: Metabolism > Metabolism of other amino acids
